Lactobacillus salivarius strain KLF004 (Tjmoutinho/Lactobacillus): Thiamine metabolism
Organism: Ligilactobacillus salivarius
6 reactions and 5 genes.
The model file names no subsystems; reactions are grouped by the subsystem or pathway that their identifiers have in BiGG, VMH, KEGG or MetaCyc, so a group may be only a fragment of its pathway.

reaction | equation | compartment | EC | gene rule | PMID
ATP:thiamine diphosphotransferase | ATP + Thiamin ⇌ AMP + TPP + H+ | cytosol | 2.7.6.2 | 1624__SBML_DOTZSBML_DOT__peg_._1336 | -
ATP:thiamin-phosphate phosphotransferase | ATP + H+ + Thiamine phosphate ⇌ ADP + TPP | cytosol | 2.7.4.16 | 1624__SBML_DOTZSBML_DOT__peg_._2067 | -
Thiamin hydrolase | H2O + Thiamin → H+ + Toxopyrimidine + 4-Methyl-5--2-hydroxyethyl-thiazole | cytosol | 3.5.99.2 | 1624__SBML_DOTZSBML_DOT__peg_._201 | -
ATP:4-amino-5-hydroxymethyl-2-methylpyrimidine 5-phosphotransferase | ATP + Toxopyrimidine ⇌ ADP + H+ + 4-Amino-5-phosphomethyl-2-methylpyrimidine | cytosol | 2.7.1.49 | 1624__SBML_DOTZSBML_DOT__peg_._952 | -
ATP:4-amino-2-methyl-5-phosphomethylpyrimidine phosphotransferase | ATP + H+ + 4-Amino-5-phosphomethyl-2-methylpyrimidine ⇌ ADP + 4-Amino-2-methyl-5-diphosphomethylpyrimidine | cytosol | 2.7.4.7 | 1624__SBML_DOTZSBML_DOT__peg_._952 | -
1-Deoxy-D-xylulose-5-phosphate pyruvate-lyase (carboxylating) | Pyruvate + H+ + Glyceraldehyde3-phosphate → CO2 + 1-deoxy-D-xylulose5-phosphate | cytosol | 2.2.1.7 | 1624__SBML_DOTZSBML_DOT__peg_._640 | -